One subsystem of Lactobacillus acidophilus CIRM-BIA 445 (Tjmoutinho/Lactobacillus), a genome-scale metabolic model of Lactobacillus acidophilus: 3 reactions and 3 genes.
The model file names no subsystems; reactions are grouped by the subsystem or pathway that their identifiers have in BiGG, VMH, KEGG or MetaCyc, so a group may be only a fragment of its pathway.

1. trans-3-Chloro-2-propene-1-ol:NAD+ oxidoreductase, EC 1.1.1.1
   NAD + trans-3-Chloro-2-propene-1-ol <=> NADH + H+ + 3-Chloroallyl aldehyde  (cytosol)
   Genes: 1226678_._3_._peg_._272 or 1226678_._3_._peg_._926

2. cis-3-Chloro-2-propene-1-ol:NAD+ oxidoreductase, EC 1.1.1.1
   NAD + cis-3-Chloro-2-propene-1-ol <=> NADH + H+ + cis-3-Chloroallyl aldehyde  (cytosol)
   Genes: 1226678_._3_._peg_._272 or 1226678_._3_._peg_._926

3. dichloromethane chloride-lyase (adding H2O; chloride-hydrolysing; formaldehyde-forming), EC 4.5.1.3
   H2O + Dichloromethane <=> Formaldehyde + 2 H+ + 2 Cl-  (cytosol)
   Genes: 1226678_._3_._peg_._453

Genes: 1226678_._3_._peg_._272, 1226678_._3_._peg_._926, 1226678_._3_._peg_._453

Subsystem: Chloroalkane and chloroalkene degradation